Lactobacillus ruminis strain PEL66 (Tjmoutinho/Lactobacillus): Fatty acid biosynthesis
Organism: Ligilactobacillus ruminis
18 reactions and 5 genes.
The model file names no subsystems; reactions are grouped by the subsystem or pathway that their identifiers have in BiGG, VMH, KEGG or MetaCyc, so a group may be only a fragment of its pathway.

reaction | equation | compartment | EC | gene rule | PMID
Dodecanoyl-[acyl-carrier protein]:malonyl-CoA C-acyltransferase(decarboxylating, oxoacyl- and enoyl-reducing) | NADH + 2 H+ + (2E)-Dodecenoyl-[acp] → NAD + Dodecanoyl-ACP | cytosol | 1.3.1.9, 2.3.1.86 | 1623_._16_._peg_._1856 | -
dodecanoyl-[acyl-carrier-protein]:malonyl-[acyl-carrier-protein] C-acyltransferase (decarboxylating) | Dodecanoyl-ACP + Malonyl-acyl-carrierprotein- → CO2 + 3-oxotetradecanoyl-acp + ACP | cytosol | 2.3.1.179, 2.3.1.180, 2.3.1.41 | (1623_._16_._peg_._1866 or 1623_._16_._peg_._555) and 1623_._16_._peg_._1862 | -
[Acyl-carrier-protein] acetyltransferase | CoA + H+ + hexadecanoyl-acp ⇌ Palmitoyl-CoA + ACP | cytosol | - | 1623_._16_._peg_._1864 | -
Malonyl-CoA:[acyl-carrier-protein] S-malonyltransferase | H+ + Malonyl-CoA + ACP ⇌ CoA + Malonyl-acyl-carrierprotein- | cytosol | 2.3.1.39, 2.3.1.85, 2.3.1.86 | 1623_._16_._peg_._1864 | -
butyryl-[acyl-carrier protein]:malonyl-[acyl-carrier-protein] C-acyltransferase (decarboxylating) | Butyryl-ACP + Malonyl-acyl-carrierprotein- → CO2 + 3-Oxohexanoyl-[acp] + ACP | cytosol | 2.3.1.179, 2.3.1.180, 2.3.1.41 | (1623_._16_._peg_._1866 or 1623_._16_._peg_._555) and 1623_._16_._peg_._1862 | -
acetyl-CoA:[acyl-carrier-protein] S-acetyltransferase | Acetyl-CoA + ACP ⇌ CoA + Acetyl-ACP | cytosol | 2.3.1.179, 2.3.1.180, 2.3.1.38 | (1623_._16_._peg_._1866 or 1623_._16_._peg_._555) and 1623_._16_._peg_._1862 | -
Acyl-[acyl-carrier-protein]:malonyl-[acyl-carrier-protein] C-acyltransferase (decarboxylating) | Malonyl-acyl-carrierprotein- + Acetyl-ACP → CO2 + Acetoacetyl-ACP + ACP | cytosol | 2.3.1.179, 2.3.1.180, 2.3.1.41 | (1623_._16_._peg_._1866 or 1623_._16_._peg_._555) and 1623_._16_._peg_._1862 | -
hexanoyl-[acyl-carrier protein]:malonyl-[acyl-carrier-protein] C-acyltransferase (decarboxylating) | H+ + Hexanoyl-ACP + Malonyl-acyl-carrierprotein- → CO2 + 3-oxooctanoyl-acp + ACP | cytosol | 2.3.1.179, 2.3.1.180, 2.3.1.41 | (1623_._16_._peg_._1866 or 1623_._16_._peg_._555) and 1623_._16_._peg_._1862 | -
Decanoyl-[acyl-carrier protein]:malonyl-[acyl-carrier-protein] C-acyltransferase (decarboxylating) | Decanoyl-ACP + Malonyl-acyl-carrierprotein- → CO2 + 3-oxododecanoyl-acp + ACP | cytosol | 2.3.1.179, 2.3.1.180, 2.3.1.41 | (1623_._16_._peg_._1866 or 1623_._16_._peg_._555) and 1623_._16_._peg_._1862 | -
Tetradecanoyl-[acyl-carrier protein]:malonyl-[acyl-carrier-protein] C-acyltransferase (decarboxylating) | Myristoyl-ACP + Malonyl-acyl-carrierprotein- → CO2 + 3-oxohexadecanoyl-acp + ACP | cytosol | 2.3.1.179, 2.3.1.180, 2.3.1.41 | (1623_._16_._peg_._1866 or 1623_._16_._peg_._555) and 1623_._16_._peg_._1862 | -
Octanoyl-[acyl-carrier protein]:malonyl-[acyl-carrier-protein] C-acyltransferase (decarboxylating) | Octanoyl-ACP + Malonyl-acyl-carrierprotein- → CO2 + 3-oxodecanoyl-acp + ACP | cytosol | 2.3.1.179, 2.3.1.180, 2.3.1.41 | (1623_._16_._peg_._1866 or 1623_._16_._peg_._555) and 1623_._16_._peg_._1862 | -
Decanoyl-[acyl-carrier protein]:malonyl-CoA C-acyltransferase(decarboxylating, oxoacyl- and enoyl-reducing) | NADH + 2 H+ + (2E)-Decenoyl-[acp] → NAD + Decanoyl-ACP | cytosol | 1.3.1.9, 2.3.1.86 | 1623_._16_._peg_._1856 | -
Butyryl-[acyl-carrier protein]:malonyl-CoA C-acyltransferase(decarboxylating, oxoacyl- and enoyl-reducing) | NADH + 2 H+ + But-2-enoyl-[acyl-carrier protein] → NAD + Butyryl-ACP | cytosol | 1.3.1.9, 2.3.1.86 | 1623_._16_._peg_._1856 | -
rxn07579 | NADH + H+ + (2E)-Octadecenoyl-[acp] ⇌ NAD + Stearoyl-[acyl-carrier protein] | cytosol | 1.3.1.-, 1.3.1.9 | 1623_._16_._peg_._1856 | -
Octanoyl-[acyl-carrier protein]:malonyl-CoA C-acyltransferase(decarboxylating, oxoacyl- and enoyl-reducing) | NADH + H+ + (2E)-Octenoyl-[acp] → NAD + Octanoyl-ACP | cytosol | 1.3.1.9, 2.3.1.86 | 1623_._16_._peg_._1856 | -
Hexadecanoyl-[acyl-carrier protein]:malonyl-CoA C-acyltransferase(decarboxylating, oxoacyl- and enoyl-reducing) | NADH + H+ + (2E)-Hexadecenoyl-[acp] → NAD + hexadecanoyl-acp | cytosol | 1.3.1.9, 2.3.1.86 | 1623_._16_._peg_._1856 | -
Tetradecanoyl-[acyl-carrier protein]:malonyl-CoA C-acyltransferase(decarboxylating, oxoacyl- and enoyl-reducing) | NADH + 2 H+ + (2E)-Tetradecenoyl-[acp] → NAD + Myristoyl-ACP | cytosol | 1.3.1.9, 2.3.1.86 | 1623_._16_._peg_._1856 | -
Hexanoyl-[acyl-carrier protein]:malonyl-CoA C-acyltransferase(decarboxylating, oxoacyl- and enoyl-reducing) | NADH + H+ + (2E)-Hexenoyl-[acp] → NAD + Hexanoyl-ACP | cytosol | 1.3.1.9, 2.3.1.86 | 1623_._16_._peg_._1856 | -